1768.39 (emmamglass/ProbioticsAndWomensHealth): C5-Branched dibasic acid metabolism
Organism: Mycobacterium kansasii
5 reactions and 9 genes.
The model file names no subsystems; reactions are grouped by the subsystem or pathway that their identifiers have in BiGG, VMH, KEGG or MetaCyc, so a group may be only a fragment of its pathway.
Gene identifiers with a prefix, such as rca:Rcas_0910, appear to be sequence matches in KEGG and can belong to other species.

- S-Citramalate + Succinyl-CoA <=> Succinate + L-Citramalyl-CoA in the cytosol. Succinyl-CoA:citramalate CoA-transferase (EC 2.8.3.7), encoded by rca:Rcas_0910 or psee:FRP1_19745 or strp:F750_5463 or acr:Acry_2578 or fal:FRAAL3412.
- Succinyl-CoA + Itaconate <=> Succinate + Itaconyl-CoA in the cytosol. Succinyl-CoA:citramalate CoA-transferase (EC 2.8.3.20, 2.8.3.7), encoded by psee:FRP1_19745 or strp:F750_5463 or acr:Acry_2578 or fal:FRAAL3412.
- L-Citramalyl-CoA <=> Itaconyl-CoA + H2O in the cytosol. (3S)-Citramalyl-Coa Hydro-Lyase (Itaconyl-Coa-Forming) (EC 4.2.1.56), encoded by moy:CVS54_01932.
- Itaconate + ATP + CoA <=> ADP + Phosphate + Itaconyl-CoA in the cytosol. Itaconate--CoA ligase (ADP-forming) (EC 6.2.1.5), encoded by mkn:MKAN_08985 or mkn:MKAN_08980.
- L-Citramalyl-CoA <=> Pyruvate + Acetyl-CoA in the cytosol. (3S)-Citramalyl-Coa Pyruvate-Lyase (Acetyl-Coa-Forming) (EC 4.1.3.24, 4.1.3.25), encoded by bho:D560_1018.

Genes: moy:CVS54_01932, rca:Rcas_0910, psee:FRP1_19745, strp:F750_5463, acr:Acry_2578, fal:FRAAL3412, mkn:MKAN_08985, mkn:MKAN_08980, bho:D560_1018